One subsystem of Path2Models BMID000000141953, a genome-scale metabolic model of Campylobacter jejuni subsp. jejuni serotype O:6 (strain 81116 / NCTC 11828): 29 reactions and 17 genes.
The model assigns no subsystems; reactions are grouped by the KEGG pathway of their KEGG reaction, so a group may be only a fragment of its pathway. Arrows are two-way because the pipeline did not curate directions.

reaction | equation | compartment | EC | gene rule | PMID
L-serine hydro-lyase [adding 1-C-(indol-3-yl)glycerol 3-phosphate; L-tryptophan and glyceraldehyde-3-phosphate-forming] | H2O + D-glyceraldehyde 3-phosphate + L-tryptophan zwitterion <-> L-serine + (1S,2R)-1-C-(indol-3-yl)glycerol 3-phosphate(2-) | intracellular | 4.2.1.20 | C8J_0325 or C8J_0326 | -
(1S,2R)-1-C-(indol-3-yl)glycerol 3-phosphate D-glyceraldehyde-3-phosphate-lyase | indole + D-glyceraldehyde 3-phosphate <-> (1S,2R)-1-C-(indol-3-yl)glycerol 3-phosphate(2-) | intracellular | 4.1.2.8, 4.2.1.20 | C8J_0326 | -
1-(2-Carboxyphenylamino)-1-deoxy-D-ribulose-5-phosphate carboxy-lyase(cyclizing) | H(+) + 1-(2-carboxylatophenylamino)-1-deoxy-D-ribulose 5-phosphate(3-) <-> CO(2) + H2O + (1S,2R)-1-C-(indol-3-yl)glycerol 3-phosphate(2-) | intracellular | 4.1.1.48 | C8J_0460 | -
prephenate hydro-lyase (decarboxylating; phenylpyruvate-forming) | H(+) + prephenate <-> CO(2) + H2O + keto-phenylpyruvate | intracellular | 1.3.1.12, 4.2.1.51, 4.2.1.91 | C8J_0293 | -
L-arogenate hydro-lyase (decarboxylating; L-phenylalanine-forming) | H(+) + L-arogenate(1-) <-> CO(2) + H2O + L-phenylalanine | intracellular | 4.2.1.51, 4.2.1.91 | C8J_0293 | -
Prephenate:NAD+ oxidoreductase(decarboxylating) | prephenate + NAD(+) <-> NADH(2-) + CO(2) + 3-(4-hydroxyphenyl)pyruvate | intracellular | 1.3.1.12, 1.3.1.43, 1.3.1.52 | C8J_0123 | -
L-tyrosine:2-oxoglutarate aminotransferase | 2-oxoglutarate + L-tyrosine zwitterion <-> 3-(4-hydroxyphenyl)pyruvate + L-glutamate | intracellular | 2.6.1.1, 2.6.1.5, 2.6.1.57, 2.6.1.9 | C8J_0713 or C8J_0294 | -
Prephenate:NADP+ oxidoreductase(decarboxylating) | CO(2) + 3-(4-hydroxyphenyl)pyruvate + NADPH <-> NADP(+) + prephenate | intracellular | 1.3.1.13, 1.3.1.43 | C8J_0123 | -
Shikimate:NADP+ 3-oxidoreductase | H(+) + NADPH + 3-Dehydroshikimate <-> NADP(+) + shikimate | intracellular | 1.1.1.25, 1.1.1.282 | C8J_0380 | -
ATP:shikimate 3-phosphotransferase | H(+) + 3-phosphoshikimate + ADP <-> ATP + shikimate | intracellular | 2.7.1.71 | C8J_0362 | -
Shikimate:pyrroloquinoline-quinone 3-oxidoreductase | 3-Dehydroshikimate + pyrroloquinoline quinol(3-) <-> pyrroloquinoline quinone + shikimate | intracellular | 1.1.5.8, 1.1.99.25 | C8J_0380 | -
shikimate:NAD+ 3-oxidoreductase | H(+) + NADH(2-) + 3-Dehydroshikimate <-> shikimate + NAD(+) | intracellular | 1.1.1.-, 1.1.1.25, 1.1.1.282 | C8J_0380 | -
L-phenylalanine:NAD+ oxidoreductase (deaminating) | H2O + NAD(+) + L-phenylalanine <-> H(+) + NADH(2-) + NH4(+) + keto-phenylpyruvate | intracellular | 1.4.1.20, 1.4.1.9 | C8J_0294 or C8J_0713 | -
chorismate pyruvate-lyase (amino-accepting; anthranilate-forming) | H(+) + anthranilate + H2O + pyruvate <-> NH4(+) + chorismate(2-) | intracellular | 4.1.3.27 | C8J_0322 or C8J_0323 | -
5-O-(1-Carboxyvinyl)-3-phosphoshikimate phosphate-lyase (chorismate-forming) | chorismate(2-) + phosphate <-> 5-O-(1-carboxylatovinyl)-3-phosphonatoshikimate | intracellular | 4.2.3.5 | C8J_1536 | -
Phosphoenolpyruvate:3-phosphoshikimate 5-O-(1-carboxyvinyl)-transferase | 3-phosphoshikimate + phosphoenolpyruvate <-> 5-O-(1-carboxylatovinyl)-3-phosphonatoshikimate + phosphate | intracellular | 2.5.1.19 | C8J_0832 | -
Chorismate pyruvate-lyase (amino-accepting) | H(+) + anthranilate + pyruvate + L-glutamate <-> chorismate(2-) + L-glutamine zwitterion | intracellular | 4.1.3.27 | C8J_0322 or C8J_0323 | -
Chorismate pyruvatemutase | chorismate(2-) <-> prephenate | intracellular | 5.4.99.5 | C8J_0293 | -
L-Phenylalanine:oxygen oxidoreductase (deaminating) | H2O + dioxygen + L-phenylalanine <-> NH4(+) + keto-phenylpyruvate + hydrogen peroxide | intracellular | 1.4.3.2 | C8J_0294 or C8J_0713 | -
L-Tyrosine:oxygen oxidoreductase (deaminating) | H(+) + H2O + dioxygen + L-tyrosine zwitterion <-> H(+) + NH4(+) + 3-(4-hydroxyphenyl)pyruvate + hydrogen peroxide | intracellular | 1.4.3.2 | C8J_0294 or C8J_0713 | -
L-tyrosine:pyruvate aminotransferase | pyruvate + L-tyrosine zwitterion <-> 3-(4-hydroxyphenyl)pyruvate + L-alanine zwitterion | intracellular | 2.6.1.58 | C8J_0294 or C8J_0713 | -
L-phenylalanine:pyruvate aminotransferase | pyruvate + L-phenylalanine <-> keto-phenylpyruvate + L-alanine zwitterion | intracellular | 2.6.1.58 | C8J_0294 or C8J_0713 | -
L-Phenylalanine:2-oxoglutarate aminotransferase | 2-oxoglutarate + L-phenylalanine <-> keto-phenylpyruvate + L-glutamate | intracellular | 2.6.1.1, 2.6.1.24, 2.6.1.42, 2.6.1.5, 2.6.1.57, 2.6.1.58, 2.6.1.60, 2.6.1.7, 2.6.1.9 | C8J_0294 or C8J_0713 | -
L-serine hydro-lyase (adding indole; L-tryptophan-forming) | H2O + L-tryptophan zwitterion <-> indole + L-serine | intracellular | 4.2.1.122, 4.2.1.20 | C8J_0325 or C8J_0326 | -
Phosphoenolpyruvate:D-erythrose-4-phosphate C-(1-carboxyvinyl)transferase (phosphate hydrolysing, 2-carboxy-2-oxoethyl-forming) | H2O + D-erythrose 4-phosphate(2-) + phosphoenolpyruvate <-> 7-phospho-2-dehydro-3-deoxy-D-arabino-heptonate + phosphate | intracellular | 2.5.1.54, 4.1.2.15 | C8J_0683 | -
2-Dehydro-3-deoxy-D-arabino-heptonate 7-phosphate phosphate-lyase (cyclyzing) | (-)-3-dehydroquinate + phosphate <-> 7-phospho-2-dehydro-3-deoxy-D-arabino-heptonate | intracellular | 4.2.3.4, 4.6.1.3 | C8J_0945 | -
N-(5-Phospho-D-ribosyl)anthranilate:pyrophosphate phosphoribosyl-transferase | anthranilate + 5-phosphoribosyl diphosphate <-> diphosphate(3-) + N-(5-phosphonato-beta-D-ribosyl)anthranilate | intracellular | 2.4.2.18 | C8J_0323 | -
N-(5-Phospho-beta-D-ribosyl)anthranilate ketol-isomerase | N-(5-phosphonato-beta-D-ribosyl)anthranilate <-> 1-(2-carboxylatophenylamino)-1-deoxy-D-ribulose 5-phosphate(3-) | intracellular | 5.3.1.24 | C8J_0324 | -
3-Dehydroquinate hydro-lyase | H2O + 3-Dehydroshikimate <-> (-)-3-dehydroquinate | intracellular | 4.2.1.10 | C8J_0059 | -

Genes: C8J_0325, C8J_0326, C8J_0713, C8J_0294, C8J_0683, C8J_1536, C8J_0460, C8J_0324, C8J_0323, C8J_0322, C8J_0293, C8J_0123, C8J_0832, C8J_0362, C8J_0380, C8J_0059, C8J_0945

Subsystem: Phenylalanine, tyrosine and tryptophan biosynthesis